Apolipoprotein A-I (gene APOA1, UniProt P02647, HMDBP01620, locus 11q23-q24); also called Apo-AI, ApoA-I, Apolipoprotein A-I(1-242), Apolipoprotein A1 (part 30 of 36)

Organism: Homo sapiens

Associated metabolites
TG(20:3n6/22:2(13Z,16Z)/18:3(9Z,12Z,15Z)) (PMID 22576368); TG(20:3n6/22:2(13Z,16Z)/18:4(6Z,9Z,12Z,15Z)) (PMID 22576368); TG(20:3n6/22:2(13Z,16Z)/20:4(8Z,11Z,14Z,17Z)) (PMID 22576368); TG(20:3n6/22:2(13Z,16Z)/20:5(5Z,8Z,11Z,14Z,17Z)) (PMID 22576368); TG(20:3n6/22:2(13Z,16Z)/22:5(7Z,10Z,13Z,16Z,19Z)) (PMID 22576368); TG(20:3n6/22:2(13Z,16Z)/22:6(4Z,7Z,10Z,13Z,16Z,19Z)) (PMID 22576368); TG(20:3n6/22:2(13Z,16Z)/O-18:0) (PMID 22576368); TG(20:3n6/22:4(7Z,10Z,13Z,16Z)/20:3n6) (PMID 22576368); TG(20:3n6/22:4(7Z,10Z,13Z,16Z)/20:4(5Z,8Z,11Z,14Z)) (PMID 22576368); TG(20:3n6/22:4(7Z,10Z,13Z,16Z)/22:2(13Z,16Z)) (PMID 22576368); TG(20:3n6/22:4(7Z,10Z,13Z,16Z)/22:4(7Z,10Z,13Z,16Z)) (PMID 22576368); TG(20:3n6/22:4(7Z,10Z,13Z,16Z)/22:5(4Z,7Z,10Z,13Z,16Z)) (PMID 22576368); TG(20:3n6/22:4(7Z,10Z,13Z,16Z)/18:3(9Z,12Z,15Z)) (PMID 22576368); TG(20:3n6/22:4(7Z,10Z,13Z,16Z)/18:4(6Z,9Z,12Z,15Z)) (PMID 22576368); TG(20:3n6/22:4(7Z,10Z,13Z,16Z)/20:4(8Z,11Z,14Z,17Z)) (PMID 22576368); TG(20:3n6/22:4(7Z,10Z,13Z,16Z)/20:5(5Z,8Z,11Z,14Z,17Z)) (PMID 22576368); TG(20:3n6/22:4(7Z,10Z,13Z,16Z)/22:5(7Z,10Z,13Z,16Z,19Z)) (PMID 22576368); TG(20:3n6/22:4(7Z,10Z,13Z,16Z)/22:6(4Z,7Z,10Z,13Z,16Z,19Z)) (PMID 22576368); TG(20:3n6/22:4(7Z,10Z,13Z,16Z)/O-18:0) (PMID 22576368); TG(20:3n6/22:5(4Z,7Z,10Z,13Z,16Z)/20:3n6) (PMID 22576368); TG(20:3n6/22:5(4Z,7Z,10Z,13Z,16Z)/20:4(5Z,8Z,11Z,14Z)) (PMID 22576368); TG(20:3n6/22:5(4Z,7Z,10Z,13Z,16Z)/22:2(13Z,16Z)) (PMID 22576368); TG(20:3n6/22:5(4Z,7Z,10Z,13Z,16Z)/22:4(7Z,10Z,13Z,16Z)) (PMID 22576368); TG(20:3n6/22:5(4Z,7Z,10Z,13Z,16Z)/22:5(4Z,7Z,10Z,13Z,16Z)) (PMID 22576368); TG(20:3n6/22:5(4Z,7Z,10Z,13Z,16Z)/18:3(9Z,12Z,15Z)) (PMID 22576368); TG(20:3n6/22:5(4Z,7Z,10Z,13Z,16Z)/18:4(6Z,9Z,12Z,15Z)) (PMID 22576368); TG(20:3n6/22:5(4Z,7Z,10Z,13Z,16Z)/20:4(8Z,11Z,14Z,17Z)) (PMID 22576368); TG(20:3n6/22:5(4Z,7Z,10Z,13Z,16Z)/20:5(5Z,8Z,11Z,14Z,17Z)) (PMID 22576368); TG(20:3n6/22:5(4Z,7Z,10Z,13Z,16Z)/22:5(7Z,10Z,13Z,16Z,19Z)) (PMID 22576368); TG(20:3n6/22:5(4Z,7Z,10Z,13Z,16Z)/22:6(4Z,7Z,10Z,13Z,16Z,19Z)) (PMID 22576368); TG(20:3n6/22:5(4Z,7Z,10Z,13Z,16Z)/O-18:0) (PMID 22576368); TG(20:3n6/18:3(9Z,12Z,15Z)/20:3n6) (PMID 22576368); TG(20:3n6/18:3(9Z,12Z,15Z)/20:4(5Z,8Z,11Z,14Z)) (PMID 22576368); TG(20:3n6/18:3(9Z,12Z,15Z)/22:2(13Z,16Z)) (PMID 22576368); TG(20:3n6/18:3(9Z,12Z,15Z)/22:4(7Z,10Z,13Z,16Z)) (PMID 22576368); TG(20:3n6/18:3(9Z,12Z,15Z)/22:5(4Z,7Z,10Z,13Z,16Z)) (PMID 22576368); TG(20:3n6/18:3(9Z,12Z,15Z)/18:3(9Z,12Z,15Z)) (PMID 22576368); TG(20:3n6/18:3(9Z,12Z,15Z)/18:4(6Z,9Z,12Z,15Z)) (PMID 22576368); TG(20:3n6/18:3(9Z,12Z,15Z)/20:4(8Z,11Z,14Z,17Z)) (PMID 22576368); TG(20:3n6/18:3(9Z,12Z,15Z)/20:5(5Z,8Z,11Z,14Z,17Z)) (PMID 22576368); TG(20:3n6/18:3(9Z,12Z,15Z)/22:5(7Z,10Z,13Z,16Z,19Z)) (PMID 22576368); TG(20:3n6/18:3(9Z,12Z,15Z)/22:6(4Z,7Z,10Z,13Z,16Z,19Z)) (PMID 22576368); TG(20:3n6/18:3(9Z,12Z,15Z)/O-18:0) (PMID 22576368); TG(20:3n6/18:4(6Z,9Z,12Z,15Z)/20:3n6) (PMID 22576368); TG(20:3n6/18:4(6Z,9Z,12Z,15Z)/20:4(5Z,8Z,11Z,14Z)) (PMID 22576368); TG(20:3n6/18:4(6Z,9Z,12Z,15Z)/22:2(13Z,16Z)) (PMID 22576368); TG(20:3n6/18:4(6Z,9Z,12Z,15Z)/22:4(7Z,10Z,13Z,16Z)) (PMID 22576368); TG(20:3n6/18:4(6Z,9Z,12Z,15Z)/22:5(4Z,7Z,10Z,13Z,16Z)) (PMID 22576368); TG(20:3n6/18:4(6Z,9Z,12Z,15Z)/18:3(9Z,12Z,15Z)) (PMID 22576368); TG(20:3n6/18:4(6Z,9Z,12Z,15Z)/18:4(6Z,9Z,12Z,15Z)) (PMID 22576368); TG(20:3n6/18:4(6Z,9Z,12Z,15Z)/20:4(8Z,11Z,14Z,17Z)) (PMID 22576368); TG(20:3n6/18:4(6Z,9Z,12Z,15Z)/20:5(5Z,8Z,11Z,14Z,17Z)) (PMID 22576368); TG(20:3n6/18:4(6Z,9Z,12Z,15Z)/22:5(7Z,10Z,13Z,16Z,19Z)) (PMID 22576368); TG(20:3n6/18:4(6Z,9Z,12Z,15Z)/22:6(4Z,7Z,10Z,13Z,16Z,19Z)) (PMID 22576368); TG(20:3n6/18:4(6Z,9Z,12Z,15Z)/O-18:0) (PMID 22576368); TG(20:3n6/20:4(8Z,11Z,14Z,17Z)/20:3n6) (PMID 22576368); TG(20:3n6/20:4(8Z,11Z,14Z,17Z)/20:4(5Z,8Z,11Z,14Z)) (PMID 22576368); TG(20:3n6/20:4(8Z,11Z,14Z,17Z)/22:2(13Z,16Z)) (PMID 22576368); TG(20:3n6/20:4(8Z,11Z,14Z,17Z)/22:4(7Z,10Z,13Z,16Z)) (PMID 22576368); TG(20:3n6/20:4(8Z,11Z,14Z,17Z)/22:5(4Z,7Z,10Z,13Z,16Z)) (PMID 22576368); TG(20:3n6/20:4(8Z,11Z,14Z,17Z)/18:3(9Z,12Z,15Z)) (PMID 22576368); TG(20:3n6/20:4(8Z,11Z,14Z,17Z)/18:4(6Z,9Z,12Z,15Z)) (PMID 22576368); TG(20:3n6/20:4(8Z,11Z,14Z,17Z)/20:4(8Z,11Z,14Z,17Z)) (PMID 22576368); TG(20:3n6/20:4(8Z,11Z,14Z,17Z)/20:5(5Z,8Z,11Z,14Z,17Z)) (PMID 22576368); TG(20:3n6/20:4(8Z,11Z,14Z,17Z)/22:5(7Z,10Z,13Z,16Z,19Z)) (PMID 22576368); TG(20:3n6/20:4(8Z,11Z,14Z,17Z)/22:6(4Z,7Z,10Z,13Z,16Z,19Z)) (PMID 22576368); TG(20:3n6/20:4(8Z,11Z,14Z,17Z)/O-18:0) (PMID 22576368); TG(20:3n6/20:5(5Z,8Z,11Z,14Z,17Z)/20:3n6) (PMID 22576368); TG(20:3n6/20:5(5Z,8Z,11Z,14Z,17Z)/20:4(5Z,8Z,11Z,14Z)) (PMID 22576368); TG(20:3n6/20:5(5Z,8Z,11Z,14Z,17Z)/22:2(13Z,16Z)) (PMID 22576368); TG(20:3n6/20:5(5Z,8Z,11Z,14Z,17Z)/22:4(7Z,10Z,13Z,16Z)) (PMID 22576368); TG(20:3n6/20:5(5Z,8Z,11Z,14Z,17Z)/22:5(4Z,7Z,10Z,13Z,16Z)) (PMID 22576368); TG(20:3n6/20:5(5Z,8Z,11Z,14Z,17Z)/18:3(9Z,12Z,15Z)) (PMID 22576368); TG(20:3n6/20:5(5Z,8Z,11Z,14Z,17Z)/18:4(6Z,9Z,12Z,15Z)) (PMID 22576368); TG(20:3n6/20:5(5Z,8Z,11Z,14Z,17Z)/20:4(8Z,11Z,14Z,17Z)) (PMID 22576368); TG(20:3n6/20:5(5Z,8Z,11Z,14Z,17Z)/20:5(5Z,8Z,11Z,14Z,17Z)) (PMID 22576368); TG(20:3n6/20:5(5Z,8Z,11Z,14Z,17Z)/22:5(7Z,10Z,13Z,16Z,19Z)) (PMID 22576368); TG(20:3n6/20:5(5Z,8Z,11Z,14Z,17Z)/22:6(4Z,7Z,10Z,13Z,16Z,19Z)) (PMID 22576368); TG(20:3n6/20:5(5Z,8Z,11Z,14Z,17Z)/O-18:0) (PMID 22576368); TG(20:3n6/22:5(7Z,10Z,13Z,16Z,19Z)/20:3n6) (PMID 22576368); TG(20:3n6/22:5(7Z,10Z,13Z,16Z,19Z)/20:4(5Z,8Z,11Z,14Z)) (PMID 22576368); TG(20:3n6/22:5(7Z,10Z,13Z,16Z,19Z)/22:2(13Z,16Z)) (PMID 22576368); TG(20:3n6/22:5(7Z,10Z,13Z,16Z,19Z)/22:4(7Z,10Z,13Z,16Z)) (PMID 22576368); TG(20:3n6/22:5(7Z,10Z,13Z,16Z,19Z)/22:5(4Z,7Z,10Z,13Z,16Z)) (PMID 22576368); TG(20:3n6/22:5(7Z,10Z,13Z,16Z,19Z)/18:3(9Z,12Z,15Z)) (PMID 22576368); TG(20:3n6/22:5(7Z,10Z,13Z,16Z,19Z)/18:4(6Z,9Z,12Z,15Z)) (PMID 22576368); TG(20:3n6/22:5(7Z,10Z,13Z,16Z,19Z)/20:4(8Z,11Z,14Z,17Z)) (PMID 22576368); TG(20:3n6/22:5(7Z,10Z,13Z,16Z,19Z)/20:5(5Z,8Z,11Z,14Z,17Z)) (PMID 22576368); TG(20:3n6/22:5(7Z,10Z,13Z,16Z,19Z)/22:5(7Z,10Z,13Z,16Z,19Z)) (PMID 22576368); TG(20:3n6/22:5(7Z,10Z,13Z,16Z,19Z)/22:6(4Z,7Z,10Z,13Z,16Z,19Z)) (PMID 22576368); TG(20:3n6/22:5(7Z,10Z,13Z,16Z,19Z)/O-18:0) (PMID 22576368); TG(20:3n6/22:6(4Z,7Z,10Z,13Z,16Z,19Z)/20:3n6) (PMID 22576368); TG(20:3n6/22:6(4Z,7Z,10Z,13Z,16Z,19Z)/20:4(5Z,8Z,11Z,14Z)) (PMID 22576368); TG(20:3n6/22:6(4Z,7Z,10Z,13Z,16Z,19Z)/22:2(13Z,16Z)) (PMID 22576368); TG(20:3n6/22:6(4Z,7Z,10Z,13Z,16Z,19Z)/22:4(7Z,10Z,13Z,16Z)) (PMID 22576368); TG(20:3n6/22:6(4Z,7Z,10Z,13Z,16Z,19Z)/22:5(4Z,7Z,10Z,13Z,16Z)) (PMID 22576368); TG(20:3n6/22:6(4Z,7Z,10Z,13Z,16Z,19Z)/18:3(9Z,12Z,15Z)) (PMID 22576368); TG(20:3n6/22:6(4Z,7Z,10Z,13Z,16Z,19Z)/18:4(6Z,9Z,12Z,15Z)) (PMID 22576368); TG(20:3n6/22:6(4Z,7Z,10Z,13Z,16Z,19Z)/20:4(8Z,11Z,14Z,17Z)) (PMID 22576368); TG(20:3n6/22:6(4Z,7Z,10Z,13Z,16Z,19Z)/20:5(5Z,8Z,11Z,14Z,17Z)) (PMID 22576368); TG(20:3n6/22:6(4Z,7Z,10Z,13Z,16Z,19Z)/22:5(7Z,10Z,13Z,16Z,19Z)) (PMID 22576368); TG(20:3n6/22:6(4Z,7Z,10Z,13Z,16Z,19Z)/22:6(4Z,7Z,10Z,13Z,16Z,19Z)) (PMID 22576368); TG(20:3n6/22:6(4Z,7Z,10Z,13Z,16Z,19Z)/O-18:0) (PMID 22576368); TG(20:3n6/O-18:0/20:3n6) (PMID 22576368); TG(20:3n6/O-18:0/20:4(5Z,8Z,11Z,14Z)) (PMID 22576368); TG(20:3n6/O-18:0/22:2(13Z,16Z)) (PMID 22576368); TG(20:3n6/O-18:0/22:4(7Z,10Z,13Z,16Z)) (PMID 22576368); TG(20:3n6/O-18:0/22:5(4Z,7Z,10Z,13Z,16Z)) (PMID 22576368); TG(20:3n6/O-18:0/18:3(9Z,12Z,15Z)) (PMID 22576368); TG(20:3n6/O-18:0/18:4(6Z,9Z,12Z,15Z)) (PMID 22576368); TG(20:3n6/O-18:0/20:4(8Z,11Z,14Z,17Z)) (PMID 22576368); TG(20:3n6/O-18:0/20:5(5Z,8Z,11Z,14Z,17Z)) (PMID 22576368); TG(20:3n6/O-18:0/22:5(7Z,10Z,13Z,16Z,19Z)) (PMID 22576368); TG(20:3n6/O-18:0/22:6(4Z,7Z,10Z,13Z,16Z,19Z)) (PMID 22576368); TG(20:4(5Z,8Z,11Z,14Z)/14:0/22:2(13Z,16Z)) (PMID 22576368); TG(20:4(5Z,8Z,11Z,14Z)/14:0/22:4(7Z,10Z,13Z,16Z)) (PMID 22576368); TG(20:4(5Z,8Z,11Z,14Z)/14:0/22:5(4Z,7Z,10Z,13Z,16Z)) (PMID 22576368); TG(20:4(5Z,8Z,11Z,14Z)/14:0/18:4(6Z,9Z,12Z,15Z)) (PMID 22576368); TG(20:4(5Z,8Z,11Z,14Z)/14:0/20:4(8Z,11Z,14Z,17Z)) (PMID 22576368); TG(20:4(5Z,8Z,11Z,14Z)/14:0/20:5(5Z,8Z,11Z,14Z,17Z)) (PMID 22576368); TG(20:4(5Z,8Z,11Z,14Z)/14:0/22:5(7Z,10Z,13Z,16Z,19Z)) (PMID 22576368); TG(20:4(5Z,8Z,11Z,14Z)/14:0/22:6(4Z,7Z,10Z,13Z,16Z,19Z)) (PMID 22576368); TG(20:4(5Z,8Z,11Z,14Z)/14:0/O-18:0) (PMID 22576368); TG(20:4(5Z,8Z,11Z,14Z)/15:0/20:4(5Z,8Z,11Z,14Z)) (PMID 22576368); TG(20:4(5Z,8Z,11Z,14Z)/15:0/22:2(13Z,16Z)) (PMID 22576368); TG(20:4(5Z,8Z,11Z,14Z)/15:0/22:4(7Z,10Z,13Z,16Z)) (PMID 22576368); TG(20:4(5Z,8Z,11Z,14Z)/15:0/22:5(4Z,7Z,10Z,13Z,16Z)) (PMID 22576368); TG(20:4(5Z,8Z,11Z,14Z)/15:0/18:3(9Z,12Z,15Z)) (PMID 22576368); TG(20:4(5Z,8Z,11Z,14Z)/15:0/18:4(6Z,9Z,12Z,15Z)) (PMID 22576368); TG(20:4(5Z,8Z,11Z,14Z)/15:0/20:4(8Z,11Z,14Z,17Z)) (PMID 22576368); TG(20:4(5Z,8Z,11Z,14Z)/15:0/20:5(5Z,8Z,11Z,14Z,17Z)) (PMID 22576368); TG(20:4(5Z,8Z,11Z,14Z)/15:0/22:5(7Z,10Z,13Z,16Z,19Z)) (PMID 22576368); TG(20:4(5Z,8Z,11Z,14Z)/15:0/22:6(4Z,7Z,10Z,13Z,16Z,19Z)) (PMID 22576368); TG(20:4(5Z,8Z,11Z,14Z)/15:0/O-18:0) (PMID 22576368); TG(20:4(5Z,8Z,11Z,14Z)/16:0/20:4(5Z,8Z,11Z,14Z)) (PMID 22576368); TG(20:4(5Z,8Z,11Z,14Z)/16:0/22:2(13Z,16Z)) (PMID 22576368); TG(20:4(5Z,8Z,11Z,14Z)/16:0/22:4(7Z,10Z,13Z,16Z)) (PMID 22576368); TG(20:4(5Z,8Z,11Z,14Z)/16:0/22:5(4Z,7Z,10Z,13Z,16Z)) (PMID 22576368); TG(20:4(5Z,8Z,11Z,14Z)/16:0/18:4(6Z,9Z,12Z,15Z)) (PMID 22576368); TG(20:4(5Z,8Z,11Z,14Z)/16:0/20:4(8Z,11Z,14Z,17Z)) (PMID 22576368); TG(20:4(5Z,8Z,11Z,14Z)/16:0/20:5(5Z,8Z,11Z,14Z,17Z)) (PMID 22576368); TG(20:4(5Z,8Z,11Z,14Z)/16:0/22:5(7Z,10Z,13Z,16Z,19Z)) (PMID 22576368); TG(20:4(5Z,8Z,11Z,14Z)/16:0/O-18:0) (PMID 22576368); TG(20:4(5Z,8Z,11Z,14Z)/18:0/20:4(5Z,8Z,11Z,14Z)) (PMID 22576368); TG(20:4(5Z,8Z,11Z,14Z)/18:0/22:2(13Z,16Z)) (PMID 22576368); TG(20:4(5Z,8Z,11Z,14Z)/18:0/22:4(7Z,10Z,13Z,16Z)) (PMID 22576368); TG(20:4(5Z,8Z,11Z,14Z)/18:0/22:5(4Z,7Z,10Z,13Z,16Z)) (PMID 22576368); TG(20:4(5Z,8Z,11Z,14Z)/18:0/18:4(6Z,9Z,12Z,15Z)) (PMID 22576368); TG(20:4(5Z,8Z,11Z,14Z)/18:0/20:4(8Z,11Z,14Z,17Z)) (PMID 22576368); TG(20:4(5Z,8Z,11Z,14Z)/18:0/20:5(5Z,8Z,11Z,14Z,17Z)) (PMID 22576368); TG(20:4(5Z,8Z,11Z,14Z)/18:0/22:5(7Z,10Z,13Z,16Z,19Z)) (PMID 22576368); TG(20:4(5Z,8Z,11Z,14Z)/18:0/22:6(4Z,7Z,10Z,13Z,16Z,19Z)) (PMID 22576368); TG(20:4(5Z,8Z,11Z,14Z)/18:0/O-18:0) (PMID 22576368); TG(20:4(5Z,8Z,11Z,14Z)/20:0/20:4(5Z,8Z,11Z,14Z)) (PMID 22576368); TG(20:4(5Z,8Z,11Z,14Z)/20:0/22:2(13Z,16Z)) (PMID 22576368); TG(20:4(5Z,8Z,11Z,14Z)/20:0/22:4(7Z,10Z,13Z,16Z)) (PMID 22576368); TG(20:4(5Z,8Z,11Z,14Z)/20:0/22:5(4Z,7Z,10Z,13Z,16Z)) (PMID 22576368); TG(20:4(5Z,8Z,11Z,14Z)/20:0/18:3(9Z,12Z,15Z)) (PMID 22576368); TG(20:4(5Z,8Z,11Z,14Z)/20:0/18:4(6Z,9Z,12Z,15Z)) (PMID 22576368); TG(20:4(5Z,8Z,11Z,14Z)/20:0/20:4(8Z,11Z,14Z,17Z)) (PMID 22576368); TG(20:4(5Z,8Z,11Z,14Z)/20:0/20:5(5Z,8Z,11Z,14Z,17Z)) (PMID 22576368); TG(20:4(5Z,8Z,11Z,14Z)/20:0/22:5(7Z,10Z,13Z,16Z,19Z)) (PMID 22576368); TG(20:4(5Z,8Z,11Z,14Z)/20:0/22:6(4Z,7Z,10Z,13Z,16Z,19Z)) (PMID 22576368); TG(20:4(5Z,8Z,11Z,14Z)/20:0/O-18:0) (PMID 22576368); TG(20:4(5Z,8Z,11Z,14Z)/22:0/20:4(5Z,8Z,11Z,14Z)) (PMID 22576368); TG(20:4(5Z,8Z,11Z,14Z)/22:0/22:2(13Z,16Z)) (PMID 22576368); TG(20:4(5Z,8Z,11Z,14Z)/22:0/22:4(7Z,10Z,13Z,16Z)) (PMID 22576368); TG(20:4(5Z,8Z,11Z,14Z)/22:0/22:5(4Z,7Z,10Z,13Z,16Z)) (PMID 22576368); TG(20:4(5Z,8Z,11Z,14Z)/22:0/18:3(9Z,12Z,15Z)) (PMID 22576368); TG(20:4(5Z,8Z,11Z,14Z)/22:0/18:4(6Z,9Z,12Z,15Z)) (PMID 22576368); TG(20:4(5Z,8Z,11Z,14Z)/22:0/20:4(8Z,11Z,14Z,17Z)) (PMID 22576368); TG(20:4(5Z,8Z,11Z,14Z)/22:0/20:5(5Z,8Z,11Z,14Z,17Z)) (PMID 22576368); TG(20:4(5Z,8Z,11Z,14Z)/22:0/22:5(7Z,10Z,13Z,16Z,19Z)) (PMID 22576368); TG(20:4(5Z,8Z,11Z,14Z)/22:0/22:6(4Z,7Z,10Z,13Z,16Z,19Z)) (PMID 22576368); TG(20:4(5Z,8Z,11Z,14Z)/22:0/O-18:0) (PMID 22576368); TG(20:4(5Z,8Z,11Z,14Z)/24:0/20:4(5Z,8Z,11Z,14Z)) (PMID 22576368); TG(20:4(5Z,8Z,11Z,14Z)/24:0/22:2(13Z,16Z)) (PMID 22576368); TG(20:4(5Z,8Z,11Z,14Z)/24:0/22:4(7Z,10Z,13Z,16Z)) (PMID 22576368); TG(20:4(5Z,8Z,11Z,14Z)/24:0/22:5(4Z,7Z,10Z,13Z,16Z)) (PMID 22576368); TG(20:4(5Z,8Z,11Z,14Z)/24:0/18:3(9Z,12Z,15Z)) (PMID 22576368); TG(20:4(5Z,8Z,11Z,14Z)/24:0/18:4(6Z,9Z,12Z,15Z)) (PMID 22576368); TG(20:4(5Z,8Z,11Z,14Z)/24:0/20:4(8Z,11Z,14Z,17Z)) (PMID 22576368); TG(20:4(5Z,8Z,11Z,14Z)/24:0/20:5(5Z,8Z,11Z,14Z,17Z)) (PMID 22576368); TG(20:4(5Z,8Z,11Z,14Z)/24:0/22:5(7Z,10Z,13Z,16Z,19Z)) (PMID 22576368); TG(20:4(5Z,8Z,11Z,14Z)/24:0/22:6(4Z,7Z,10Z,13Z,16Z,19Z)) (PMID 22576368); TG(20:4(5Z,8Z,11Z,14Z)/24:0/O-18:0) (PMID 22576368); TG(20:4(5Z,8Z,11Z,14Z)/14:1(9Z)/20:4(5Z,8Z,11Z,14Z)) (PMID 22576368); TG(20:4(5Z,8Z,11Z,14Z)/14:1(9Z)/22:2(13Z,16Z)) (PMID 22576368); TG(20:4(5Z,8Z,11Z,14Z)/14:1(9Z)/22:4(7Z,10Z,13Z,16Z)) (PMID 22576368); TG(20:4(5Z,8Z,11Z,14Z)/14:1(9Z)/22:5(4Z,7Z,10Z,13Z,16Z)) (PMID 22576368); TG(20:4(5Z,8Z,11Z,14Z)/14:1(9Z)/18:3(9Z,12Z,15Z)) (PMID 22576368); TG(20:4(5Z,8Z,11Z,14Z)/14:1(9Z)/18:4(6Z,9Z,12Z,15Z)) (PMID 22576368); TG(20:4(5Z,8Z,11Z,14Z)/14:1(9Z)/20:4(8Z,11Z,14Z,17Z)) (PMID 22576368); TG(20:4(5Z,8Z,11Z,14Z)/14:1(9Z)/20:5(5Z,8Z,11Z,14Z,17Z)) (PMID 22576368); TG(20:4(5Z,8Z,11Z,14Z)/14:1(9Z)/22:5(7Z,10Z,13Z,16Z,19Z)) (PMID 22576368); TG(20:4(5Z,8Z,11Z,14Z)/14:1(9Z)/22:6(4Z,7Z,10Z,13Z,16Z,19Z)) (PMID 22576368); TG(20:4(5Z,8Z,11Z,14Z)/14:1(9Z)/O-18:0) (PMID 22576368); TG(20:4(5Z,8Z,11Z,14Z)/16:1(9Z)/20:4(5Z,8Z,11Z,14Z)) (PMID 22576368); TG(20:4(5Z,8Z,11Z,14Z)/16:1(9Z)/22:2(13Z,16Z)) (PMID 22576368); TG(20:4(5Z,8Z,11Z,14Z)/16:1(9Z)/22:4(7Z,10Z,13Z,16Z)) (PMID 22576368); TG(20:4(5Z,8Z,11Z,14Z)/16:1(9Z)/22:5(4Z,7Z,10Z,13Z,16Z)) (PMID 22576368); TG(20:4(5Z,8Z,11Z,14Z)/16:1(9Z)/18:3(9Z,12Z,15Z)) (PMID 22576368); TG(20:4(5Z,8Z,11Z,14Z)/16:1(9Z)/18:4(6Z,9Z,12Z,15Z)) (PMID 22576368); TG(20:4(5Z,8Z,11Z,14Z)/16:1(9Z)/20:4(8Z,11Z,14Z,17Z)) (PMID 22576368); TG(20:4(5Z,8Z,11Z,14Z)/16:1(9Z)/20:5(5Z,8Z,11Z,14Z,17Z)) (PMID 22576368); TG(20:4(5Z,8Z,11Z,14Z)/16:1(9Z)/22:5(7Z,10Z,13Z,16Z,19Z)) (PMID 22576368); TG(20:4(5Z,8Z,11Z,14Z)/16:1(9Z)/22:6(4Z,7Z,10Z,13Z,16Z,19Z)) (PMID 22576368); TG(20:4(5Z,8Z,11Z,14Z)/16:1(9Z)/O-18:0) (PMID 22576368); TG(20:4(5Z,8Z,11Z,14Z)/18:1(11Z)/22:2(13Z,16Z)) (PMID 22576368); TG(20:4(5Z,8Z,11Z,14Z)/18:1(11Z)/22:4(7Z,10Z,13Z,16Z)) (PMID 22576368); TG(20:4(5Z,8Z,11Z,14Z)/18:1(11Z)/22:5(4Z,7Z,10Z,13Z,16Z)) (PMID 22576368); TG(20:4(5Z,8Z,11Z,14Z)/18:1(11Z)/18:3(9Z,12Z,15Z)) (PMID 22576368); TG(20:4(5Z,8Z,11Z,14Z)/18:1(11Z)/18:4(6Z,9Z,12Z,15Z)) (PMID 22576368); TG(20:4(5Z,8Z,11Z,14Z)/18:1(11Z)/20:4(8Z,11Z,14Z,17Z)) (PMID 22576368); TG(20:4(5Z,8Z,11Z,14Z)/18:1(11Z)/20:5(5Z,8Z,11Z,14Z,17Z)) (PMID 22576368); TG(20:4(5Z,8Z,11Z,14Z)/18:1(11Z)/22:5(7Z,10Z,13Z,16Z,19Z)) (PMID 22576368); TG(20:4(5Z,8Z,11Z,14Z)/18:1(11Z)/22:6(4Z,7Z,10Z,13Z,16Z,19Z)) (PMID 22576368); TG(20:4(5Z,8Z,11Z,14Z)/18:1(11Z)/O-18:0) (PMID 22576368); TG(20:4(5Z,8Z,11Z,14Z)/18:1(9Z)/20:4(5Z,8Z,11Z,14Z)) (PMID 22576368); TG(20:4(5Z,8Z,11Z,14Z)/18:1(9Z)/22:2(13Z,16Z)) (PMID 22576368); TG(20:4(5Z,8Z,11Z,14Z)/18:1(9Z)/22:4(7Z,10Z,13Z,16Z)) (PMID 22576368); TG(20:4(5Z,8Z,11Z,14Z)/18:1(9Z)/22:5(4Z,7Z,10Z,13Z,16Z)) (PMID 22576368); TG(20:4(5Z,8Z,11Z,14Z)/18:1(9Z)/18:4(6Z,9Z,12Z,15Z)) (PMID 22576368); TG(20:4(5Z,8Z,11Z,14Z)/18:1(9Z)/20:4(8Z,11Z,14Z,17Z)) (PMID 22576368); TG(20:4(5Z,8Z,11Z,14Z)/18:1(9Z)/O-18:0) (PMID 22576368); TG(20:4(5Z,8Z,11Z,14Z)/20:1(11Z)/20:4(5Z,8Z,11Z,14Z)) (PMID 22576368); TG(20:4(5Z,8Z,11Z,14Z)/20:1(11Z)/22:2(13Z,16Z)) (PMID 22576368); TG(20:4(5Z,8Z,11Z,14Z)/20:1(11Z)/22:4(7Z,10Z,13Z,16Z)) (PMID 22576368); TG(20:4(5Z,8Z,11Z,14Z)/20:1(11Z)/22:5(4Z,7Z,10Z,13Z,16Z)) (PMID 22576368); TG(20:4(5Z,8Z,11Z,14Z)/20:1(11Z)/18:3(9Z,12Z,15Z)) (PMID 22576368); TG(20:4(5Z,8Z,11Z,14Z)/20:1(11Z)/18:4(6Z,9Z,12Z,15Z)) (PMID 22576368); TG(20:4(5Z,8Z,11Z,14Z)/20:1(11Z)/20:4(8Z,11Z,14Z,17Z)) (PMID 22576368); TG(20:4(5Z,8Z,11Z,14Z)/20:1(11Z)/20:5(5Z,8Z,11Z,14Z,17Z)) (PMID 22576368); TG(20:4(5Z,8Z,11Z,14Z)/20:1(11Z)/22:5(7Z,10Z,13Z,16Z,19Z)) (PMID 22576368); TG(20:4(5Z,8Z,11Z,14Z)/20:1(11Z)/22:6(4Z,7Z,10Z,13Z,16Z,19Z)) (PMID 22576368); TG(20:4(5Z,8Z,11Z,14Z)/20:1(11Z)/O-18:0) (PMID 22576368); TG(20:4(5Z,8Z,11Z,14Z)/20:3(5Z,8Z,11Z)/20:4(5Z,8Z,11Z,14Z)) (PMID 22576368); TG(20:4(5Z,8Z,11Z,14Z)/20:3(5Z,8Z,11Z)/22:2(13Z,16Z)) (PMID 22576368); TG(20:4(5Z,8Z,11Z,14Z)/20:3(5Z,8Z,11Z)/22:4(7Z,10Z,13Z,16Z)) (PMID 22576368); TG(20:4(5Z,8Z,11Z,14Z)/20:3(5Z,8Z,11Z)/22:5(4Z,7Z,10Z,13Z,16Z)) (PMID 22576368); TG(20:4(5Z,8Z,11Z,14Z)/20:3(5Z,8Z,11Z)/18:3(9Z,12Z,15Z)) (PMID 22576368); TG(20:4(5Z,8Z,11Z,14Z)/20:3(5Z,8Z,11Z)/18:4(6Z,9Z,12Z,15Z)) (PMID 22576368); TG(20:4(5Z,8Z,11Z,14Z)/20:3(5Z,8Z,11Z)/20:4(8Z,11Z,14Z,17Z)) (PMID 22576368); TG(20:4(5Z,8Z,11Z,14Z)/20:3(5Z,8Z,11Z)/20:5(5Z,8Z,11Z,14Z,17Z)) (PMID 22576368); TG(20:4(5Z,8Z,11Z,14Z)/20:3(5Z,8Z,11Z)/22:5(7Z,10Z,13Z,16Z,19Z)) (PMID 22576368); TG(20:4(5Z,8Z,11Z,14Z)/20:3(5Z,8Z,11Z)/22:6(4Z,7Z,10Z,13Z,16Z,19Z)) (PMID 22576368); TG(20:4(5Z,8Z,11Z,14Z)/20:3(5Z,8Z,11Z)/O-18:0) (PMID 22576368); TG(20:4(5Z,8Z,11Z,14Z)/22:1(13Z)/20:4(5Z,8Z,11Z,14Z)) (PMID 22576368); TG(20:4(5Z,8Z,11Z,14Z)/22:1(13Z)/22:2(13Z,16Z)) (PMID 22576368); TG(20:4(5Z,8Z,11Z,14Z)/22:1(13Z)/22:4(7Z,10Z,13Z,16Z)) (PMID 22576368); TG(20:4(5Z,8Z,11Z,14Z)/22:1(13Z)/22:5(4Z,7Z,10Z,13Z,16Z)) (PMID 22576368); TG(20:4(5Z,8Z,11Z,14Z)/22:1(13Z)/18:3(9Z,12Z,15Z)) (PMID 22576368); TG(20:4(5Z,8Z,11Z,14Z)/22:1(13Z)/18:4(6Z,9Z,12Z,15Z)) (PMID 22576368); TG(20:4(5Z,8Z,11Z,14Z)/22:1(13Z)/20:4(8Z,11Z,14Z,17Z)) (PMID 22576368); TG(20:4(5Z,8Z,11Z,14Z)/22:1(13Z)/20:5(5Z,8Z,11Z,14Z,17Z)) (PMID 22576368); TG(20:4(5Z,8Z,11Z,14Z)/22:1(13Z)/22:5(7Z,10Z,13Z,16Z,19Z)) (PMID 22576368); TG(20:4(5Z,8Z,11Z,14Z)/22:1(13Z)/22:6(4Z,7Z,10Z,13Z,16Z,19Z)) (PMID 22576368); TG(20:4(5Z,8Z,11Z,14Z)/22:1(13Z)/O-18:0) (PMID 22576368); TG(20:4(5Z,8Z,11Z,14Z)/24:1(15Z)/20:4(5Z,8Z,11Z,14Z)) (PMID 22576368); TG(20:4(5Z,8Z,11Z,14Z)/24:1(15Z)/22:2(13Z,16Z)) (PMID 22576368); TG(20:4(5Z,8Z,11Z,14Z)/24:1(15Z)/22:4(7Z,10Z,13Z,16Z)) (PMID 22576368); TG(20:4(5Z,8Z,11Z,14Z)/24:1(15Z)/22:5(4Z,7Z,10Z,13Z,16Z)) (PMID 22576368); TG(20:4(5Z,8Z,11Z,14Z)/24:1(15Z)/18:3(9Z,12Z,15Z)) (PMID 22576368); TG(20:4(5Z,8Z,11Z,14Z)/24:1(15Z)/18:4(6Z,9Z,12Z,15Z)) (PMID 22576368); TG(20:4(5Z,8Z,11Z,14Z)/24:1(15Z)/20:4(8Z,11Z,14Z,17Z)) (PMID 22576368); TG(20:4(5Z,8Z,11Z,14Z)/24:1(15Z)/20:5(5Z,8Z,11Z,14Z,17Z)) (PMID 22576368); TG(20:4(5Z,8Z,11Z,14Z)/24:1(15Z)/22:5(7Z,10Z,13Z,16Z,19Z)) (PMID 22576368); TG(20:4(5Z,8Z,11Z,14Z)/24:1(15Z)/22:6(4Z,7Z,10Z,13Z,16Z,19Z)) (PMID 22576368); TG(20:4(5Z,8Z,11Z,14Z)/24:1(15Z)/O-18:0) (PMID 22576368); TG(20:4(5Z,8Z,11Z,14Z)/18:2(9Z,12Z)/20:4(5Z,8Z,11Z,14Z)) (PMID 22576368); TG(20:4(5Z,8Z,11Z,14Z)/18:2(9Z,12Z)/22:2(13Z,16Z)) (PMID 22576368); TG(20:4(5Z,8Z,11Z,14Z)/18:2(9Z,12Z)/22:4(7Z,10Z,13Z,16Z)) (PMID 22576368); TG(20:4(5Z,8Z,11Z,14Z)/18:2(9Z,12Z)/22:5(4Z,7Z,10Z,13Z,16Z)) (PMID 22576368); TG(20:4(5Z,8Z,11Z,14Z)/18:2(9Z,12Z)/18:4(6Z,9Z,12Z,15Z)) (PMID 22576368); TG(20:4(5Z,8Z,11Z,14Z)/18:2(9Z,12Z)/20:4(8Z,11Z,14Z,17Z)) (PMID 22576368); TG(20:4(5Z,8Z,11Z,14Z)/18:2(9Z,12Z)/O-18:0) (PMID 22576368); TG(20:4(5Z,8Z,11Z,14Z)/18:3(6Z,9Z,12Z)/20:4(5Z,8Z,11Z,14Z)) (PMID 22576368); TG(20:4(5Z,8Z,11Z,14Z)/18:3(6Z,9Z,12Z)/22:2(13Z,16Z)) (PMID 22576368); TG(20:4(5Z,8Z,11Z,14Z)/18:3(6Z,9Z,12Z)/22:4(7Z,10Z,13Z,16Z)) (PMID 22576368); TG(20:4(5Z,8Z,11Z,14Z)/18:3(6Z,9Z,12Z)/22:5(4Z,7Z,10Z,13Z,16Z)) (PMID 22576368); TG(20:4(5Z,8Z,11Z,14Z)/18:3(6Z,9Z,12Z)/18:3(9Z,12Z,15Z)) (PMID 22576368); TG(20:4(5Z,8Z,11Z,14Z)/18:3(6Z,9Z,12Z)/18:4(6Z,9Z,12Z,15Z)) (PMID 22576368); TG(20:4(5Z,8Z,11Z,14Z)/18:3(6Z,9Z,12Z)/20:4(8Z,11Z,14Z,17Z)) (PMID 22576368); TG(20:4(5Z,8Z,11Z,14Z)/18:3(6Z,9Z,12Z)/20:5(5Z,8Z,11Z,14Z,17Z)) (PMID 22576368); TG(20:4(5Z,8Z,11Z,14Z)/18:3(6Z,9Z,12Z)/22:5(7Z,10Z,13Z,16Z,19Z)) (PMID 22576368); TG(20:4(5Z,8Z,11Z,14Z)/18:3(6Z,9Z,12Z)/22:6(4Z,7Z,10Z,13Z,16Z,19Z)) (PMID 22576368); TG(20:4(5Z,8Z,11Z,14Z)/18:3(6Z,9Z,12Z)/O-18:0) (PMID 22576368); TG(20:4(5Z,8Z,11Z,14Z)/20:2n6/20:4(5Z,8Z,11Z,14Z)) (PMID 22576368); TG(20:4(5Z,8Z,11Z,14Z)/20:2n6/22:2(13Z,16Z)) (PMID 22576368); TG(20:4(5Z,8Z,11Z,14Z)/20:2n6/22:4(7Z,10Z,13Z,16Z)) (PMID 22576368); TG(20:4(5Z,8Z,11Z,14Z)/20:2n6/22:5(4Z,7Z,10Z,13Z,16Z)) (PMID 22576368); TG(20:4(5Z,8Z,11Z,14Z)/20:2n6/18:3(9Z,12Z,15Z)) (PMID 22576368); TG(20:4(5Z,8Z,11Z,14Z)/20:2n6/18:4(6Z,9Z,12Z,15Z)) (PMID 22576368); TG(20:4(5Z,8Z,11Z,14Z)/20:2n6/20:4(8Z,11Z,14Z,17Z)) (PMID 22576368); TG(20:4(5Z,8Z,11Z,14Z)/20:2n6/20:5(5Z,8Z,11Z,14Z,17Z)) (PMID 22576368); TG(20:4(5Z,8Z,11Z,14Z)/20:2n6/22:5(7Z,10Z,13Z,16Z,19Z)) (PMID 22576368); TG(20:4(5Z,8Z,11Z,14Z)/20:2n6/22:6(4Z,7Z,10Z,13Z,16Z,19Z)) (PMID 22576368); TG(20:4(5Z,8Z,11Z,14Z)/20:2n6/O-18:0) (PMID 22576368); TG(20:4(5Z,8Z,11Z,14Z)/20:3n6/20:4(5Z,8Z,11Z,14Z)) (PMID 22576368); TG(20:4(5Z,8Z,11Z,14Z)/20:3n6/22:2(13Z,16Z)) (PMID 22576368); TG(20:4(5Z,8Z,11Z,14Z)/20:3n6/22:4(7Z,10Z,13Z,16Z)) (PMID 22576368); TG(20:4(5Z,8Z,11Z,14Z)/20:3n6/22:5(4Z,7Z,10Z,13Z,16Z)) (PMID 22576368); TG(20:4(5Z,8Z,11Z,14Z)/20:3n6/18:3(9Z,12Z,15Z)) (PMID 22576368); TG(20:4(5Z,8Z,11Z,14Z)/20:3n6/18:4(6Z,9Z,12Z,15Z)) (PMID 22576368); TG(20:4(5Z,8Z,11Z,14Z)/20:3n6/20:4(8Z,11Z,14Z,17Z)) (PMID 22576368); TG(20:4(5Z,8Z,11Z,14Z)/20:3n6/20:5(5Z,8Z,11Z,14Z,17Z)) (PMID 22576368); TG(20:4(5Z,8Z,11Z,14Z)/20:3n6/22:5(7Z,10Z,13Z,16Z,19Z)) (PMID 22576368); TG(20:4(5Z,8Z,11Z,14Z)/20:3n6/22:6(4Z,7Z,10Z,13Z,16Z,19Z)) (PMID 22576368); TG(20:4(5Z,8Z,11Z,14Z)/20:3n6/O-18:0) (PMID 22576368); TG(20:4(5Z,8Z,11Z,14Z)/20:4(5Z,8Z,11Z,14Z)/20:4(5Z,8Z,11Z,14Z)) (PMID 22576368); TG(20:4(5Z,8Z,11Z,14Z)/20:4(5Z,8Z,11Z,14Z)/22:2(13Z,16Z)) (PMID 22576368); TG(20:4(5Z,8Z,11Z,14Z)/20:4(5Z,8Z,11Z,14Z)/22:4(7Z,10Z,13Z,16Z)) (PMID 22576368); TG(20:4(5Z,8Z,11Z,14Z)/20:4(5Z,8Z,11Z,14Z)/22:5(4Z,7Z,10Z,13Z,16Z)) (PMID 22576368); TG(20:4(5Z,8Z,11Z,14Z)/20:4(5Z,8Z,11Z,14Z)/18:4(6Z,9Z,12Z,15Z)) (PMID 22576368); TG(20:4(5Z,8Z,11Z,14Z)/20:4(5Z,8Z,11Z,14Z)/20:4(8Z,11Z,14Z,17Z)) (PMID 22576368); TG(20:4(5Z,8Z,11Z,14Z)/20:4(5Z,8Z,11Z,14Z)/20:5(5Z,8Z,11Z,14Z,17Z)) (PMID 22576368); TG(20:4(5Z,8Z,11Z,14Z)/20:4(5Z,8Z,11Z,14Z)/22:5(7Z,10Z,13Z,16Z,19Z)) (PMID 22576368); TG(20:4(5Z,8Z,11Z,14Z)/20:4(5Z,8Z,11Z,14Z)/O-18:0) (PMID 22576368); TG(20:4(5Z,8Z,11Z,14Z)/22:2(13Z,16Z)/20:4(5Z,8Z,11Z,14Z)) (PMID 22576368); TG(20:4(5Z,8Z,11Z,14Z)/22:2(13Z,16Z)/22:2(13Z,16Z)) (PMID 22576368)